A KEGG organism pathway
Organism: Priestia flexa (Prokaryotes > Bacteria > Bacilli > Priestia) (part 7 of 7)
Genes are placed on KEGG's reference pathway by orthology. The organism may not use every step.

## Further reactions
* L-Glutamate 5-semialdehyde <=> L-Glutamate. L-Glutamate 5-semialdehyde + NAD+ + H2O <=> L-Glutamate + NADH + H+ (R00245, EC 1.2.1.88). Catalysed by 1-pyrroline-5-carboxylate dehydrogenase: BC359_02325, BC359_17015.
* 3'-Phosphoadenylyl sulfate <=> Adenylyl sulfate. 3'-Phosphoadenylyl sulfate + H2O <=> Adenylyl sulfate + Orthophosphate (R00508, EC 3.1.3.7). Catalysed by bifunctional oligoribonuclease and PAP phosphatase NrnA: BC359_03825.
* Parapyruvate <=> Pyruvate. Parapyruvate <=> 2 Pyruvate (R00008, EC 4.1.3.17). Catalysed by 4-hydroxy-4-methyl-2-oxoglutarate aldolase: BC359_11360.
* Lactose <=> alpha-D-Glucose + D-Galactose. Lactose + H2O <=> alpha-D-Glucose + D-Galactose (R01678, EC 3.2.1.23). Catalysed by beta-galactosidase: BC359_12535.
* Raffinose <=> Melibiose. Raffinose + H2O <=> Melibiose + D-Fructose (R02410, EC 3.2.1.26). Catalysed by beta-fructofuranosidase: BC359_08795.
* Stachyose <=> D-Gal alpha 1->6D-Gal alpha 1->6D-Glucose. Stachyose + H2O <=> D-Gal alpha 1->6D-Gal alpha 1->6D-Glucose + D-Fructose (R03635, EC 3.2.1.26). Catalysed by beta-fructofuranosidase: BC359_08795.
* sn-Glycerol 3-phosphate <=> Glycerone phosphate. sn-Glycerol 3-phosphate + NAD+ <=> Glycerone phosphate + NADH + H+ (R00842, EC 1.1.1.94). Catalysed by glycerol-3-phosphate dehydrogenase (NAD(P)+): BC359_06050.
* sn-Glycerol 3-phosphate <=> Glycerone phosphate. sn-Glycerol 3-phosphate + NADP+ <=> Glycerone phosphate + NADPH + H+ (R00844, EC 1.1.1.94). Catalysed by glycerol-3-phosphate dehydrogenase (NAD(P)+): BC359_06050.
* sn-Glycerol 3-phosphate <=> Glycerol. ATP + Glycerol <=> ADP + sn-Glycerol 3-phosphate (R00847, EC 2.7.1.30). Catalysed by glycerol kinase: BC359_17845.
* sn-Glycerol 3-phosphate <=> Glycerone phosphate. sn-Glycerol 3-phosphate + FAD <=> Glycerone phosphate + FADH2 (R00848, EC 1.1.5.3). Catalysed by glycerol-3-phosphate dehydrogenase: BC359_17840.
* sn-Glycerol 3-phosphate <=> 1-Acyl-sn-glycerol 3-phosphate. Acyl phosphate + sn-Glycerol 3-phosphate <=> 1-Acyl-sn-glycerol 3-phosphate + Orthophosphate (R12241, EC 2.3.1.275). Catalysed by acyl phosphate:glycerol-3-phosphate acyltransferase: BC359_11685.
* 1,2-Diacyl-sn-glycerol <=> Phosphatidate. ATP + 1,2-Diacyl-sn-glycerol <=> ADP + Phosphatidate (R02240, EC 2.7.1.107). Catalysed by diacylglycerol kinase (ATP): BC359_09335, BC359_19520.
* 1,2-Diacyl-sn-glycerol <=> 3-D-Glucosyl-1,2-diacylglycerol. UDP-glucose + 1,2-Diacyl-sn-glycerol <=> UDP + 3-D-Glucosyl-1,2-diacylglycerol (R02689, EC 2.4.1.315). Catalysed by processive 1,2-diacylglycerol beta-glucosyltransferase: BC359_09730.
* 3-D-Glucosyl-1,2-diacylglycerol <=> Diglucosyldiacylglycerol. 3-D-Glucosyl-1,2-diacylglycerol + UDP-glucose <=> Diglucosyldiacylglycerol + UDP (R04377, EC 2.4.1.315). Catalysed by processive 1,2-diacylglycerol beta-glucosyltransferase: BC359_09730.
* Diglucosyldiacylglycerol <=> Glycerophosphoglycoglycerolipid. Phosphatidylglycerol + Diglucosyldiacylglycerol <=> 1,2-Diacyl-sn-glycerol + Glycerophosphoglycoglycerolipid (R05081, EC 2.7.8.20). Catalysed by lipoteichoic acid synthase: BC359_05225, BC359_13095.
* alpha-Kojibiosyldiacylglycerol <=> Glycerophosphoglycoglycerolipid. Phosphatidylglycerol + alpha-Kojibiosyldiacylglycerol <=> 1,2-Diacyl-sn-glycerol + Glycerophosphoglycoglycerolipid (R10849, EC 2.7.8.20). Catalysed by lipoteichoic acid synthase: BC359_05225, BC359_13095.
* N-Acetyl-D-glucosamine 6-phosphate <=> D-Glucosamine 6-phosphate. N-Acetyl-D-glucosamine 6-phosphate + H2O <=> D-Glucosamine 6-phosphate + Acetate (R02059, EC 3.5.1.25). Catalysed by N-acetylglucosamine-6-phosphate deacetylase: BC359_15115.
* N-Acetyl-D-glucosamine 6-phosphate <=> N-Acetylmuramic acid 6-phosphate. (R)-Lactate + N-Acetyl-D-glucosamine 6-phosphate <=> N-Acetylmuramic acid 6-phosphate + H2O (R08555, EC 4.2.1.126). Catalysed by N-acetylmuramic acid 6-phosphate etherase: BC359_08190.
* 3-(Methylthio)propanoate <=> 1,2-Dihydroxy-5-(methylthio)pent-1-en-3-one. 1,2-Dihydroxy-5-(methylthio)pent-1-en-3-one + Oxygen <=> 3-(Methylthio)propanoate + Formate + CO (R07363, EC 1.13.11.53). Catalysed by 1,2-dihydroxy-3-keto-5-methylthiopentene dioxygenase: BC359_14790.
* CDP-diacylglycerol <=> Phosphatidylglycerophosphate. CDP-diacylglycerol + sn-Glycerol 3-phosphate <=> CMP + Phosphatidylglycerophosphate (R01801, EC 2.7.8.5). Catalysed by CDP-diacylglycerol---glycerol-3-phosphate 3-phosphatidyltransferase: BC359_07175.
* Cardiolipin <=> Phosphatidylglycerol. 2 Phosphatidylglycerol <=> Cardiolipin + Glycerol (R07390, EC 2.7.8.-). Catalysed by cardiolipin synthase A/B: BC359_01775, BC359_12745, BC359_15790, BC359_16760.
* D-Glucose 6-phosphate <=> D-Glucose. ATP + D-Glucose <=> ADP + D-Glucose 6-phosphate (R00299, EC 2.7.1.2). Catalysed by glucokinase: BC359_05220.
* D-Glucose 6-phosphate <=> D-Fructose 6-phosphate (R00771, EC 5.3.1.9). Catalysed by glucose-6-phosphate isomerase: BC359_03050.
* D-Ornithine <=> 5-Amino-2-oxopentanoic acid. D-Ornithine + 2-Oxo acid <=> 5-Amino-2-oxopentanoic acid + D-Amino acid (R02459, EC 2.6.1.21). Catalysed by D-alanine transaminase: BC359_07890.
* Lactosylceramide <=> Glucosylceramide. Lactosylceramide + H2O <=> Glucosylceramide + D-Galactose (R03355, EC 3.2.1.23). Catalysed by beta-galactosidase: BC359_12535.
* Glutathione <=> Cys-Gly. Glutathione + H2O <=> Cys-Gly + L-Glutamate (R00494, EC 3.4.19.13). Catalysed by gamma-glutamyltranspeptidase / glutathione hydrolase: BC359_08680, BC359_09540, BC359_15830.
* Cys-Gly <=> Glycine + L-Cysteine. Cys-Gly + H2O <=> L-Cysteine + Glycine (R00899, EC 3.4.11.1). Catalysed by leucyl aminopeptidase: BC359_02930.
* Glutathione <=> (5-L-Glutamyl)-L-amino acid. Glutathione + L-Amino acid <=> Cys-Gly + (5-L-Glutamyl)-L-amino acid (R01262, EC 2.3.2.2). Catalysed by gamma-glutamyltranspeptidase / glutathione hydrolase: BC359_08680, BC359_09540, BC359_15830.
* R-S-Glutathione <=> R-S-Cysteinylglycine. R-S-Glutathione + H2O <=> R-S-Cysteinylglycine + L-Glutamate (R03916, EC 2.3.2.2). Catalysed by gamma-glutamyltranspeptidase / glutathione hydrolase: BC359_08680, BC359_09540, BC359_15830.
* R-S-Cysteinylglycine <=> S-Substituted L-cysteine. R-S-Cysteinylglycine + H2O <=> S-Substituted L-cysteine + Glycine (R04951, EC 3.4.11.1). Catalysed by leucyl aminopeptidase: BC359_02930.
* Glutathione disulfide <=> Glutathione. Hydrogen peroxide + 2 Glutathione <=> Glutathione disulfide + 2 H2O (R00274, EC 1.11.1.9). Catalysed by glutathione peroxidase: BC359_13295.
* L-Fucose <=> L-Fucono-1,5-lactone. L-Fucose + NAD+ <=> L-Fucono-1,5-lactone + NADH + H+ (R08926, EC 1.1.1.122). Catalysed by D-threo-aldose 1-dehydrogenase: BC359_13420.
* Nitroalkane <=> Nitrite. Ethylnitronate + Oxygen + Reduced FMN <=> Acetaldehyde + Nitrite + FMN + H2O (R00025, EC 1.13.12.16). Catalysed by nitronate monooxygenase: BC359_19375.
* 4-Carboxy-4-hydroxy-2-oxoadipate <=> Oxaloacetate. 4-Carboxy-4-hydroxy-2-oxoadipate <=> Oxaloacetate + Pyruvate (R00350, EC 4.1.3.17). Catalysed by 4-hydroxy-4-methyl-2-oxoglutarate aldolase: BC359_11360.
* L-Asparagine <=> L-Aspartate. L-Asparagine + H2O <=> L-Aspartate + Ammonia (R00485, EC 3.5.1.1). Catalysed by L-asparaginase: BC359_05985.
* Formamide <=> Ammonia. Formamide + H2O <=> Formate + Ammonia (R00524, EC 3.5.1.49). Catalysed by formamidase: amiF (BC359_20605).
* Nitrile <=> Ammonia. Nitrile + 2 H2O <=> Carboxylate + Ammonia (R00540, EC 3.5.5.1). Catalysed by nitrilase: BC359_07360, BC359_18825.
* L-Asparagine <=> L-Aspartate. ATP + L-Aspartate + L-Glutamine + H2O <=> AMP + Diphosphate + L-Asparagine + L-Glutamate (R00578, EC 6.3.5.4). Catalysed by asparagine synthase (glutamine-hydrolysing): BC359_12385, BC359_17055.
* ITP <=> IDP. ITP + H2O <=> IDP + Orthophosphate (R00719, EC 3.6.1.73). Catalysed by inosine/xanthosine triphosphatase: yjjX (BC359_03580).
* ITP <=> IMP. ITP + H2O <=> IMP + Diphosphate (R00720, EC 3.6.1.66). Catalysed by XTP/dITP diphosphohydrolase: BC359_04185.
* ITP <=> IDP. ATP + IDP <=> ADP + ITP (R00722, EC 2.7.4.6). Catalysed by nucleoside-diphosphate kinase: BC359_06100.
* Ethanol <=> Acetaldehyde. Ethanol + NAD+ <=> Acetaldehyde + NADH + H+ (R00754, EC 1.1.1.1). Catalysed by S-(hydroxymethyl)glutathione dehydrogenase / alcohol dehydrogenase: BC359_15065, BC359_15365.
* D-Ribose <=> D-Ribose 5-phosphate. ATP + D-Ribose <=> ADP + D-Ribose 5-phosphate (R01051, EC 2.7.1.15). Catalysed by ribokinase: BC359_16130.
* ADP-ribose <=> D-Ribose 5-phosphate. ADP-ribose + H2O <=> AMP + D-Ribose 5-phosphate (R01054, EC 3.6.1.13, 3.6.1.-). Catalysed by ADP-ribose diphosphatase: BC359_05735.
* O-Acetyl-L-homoserine <=> L-Homocysteine. O-Acetyl-L-homoserine + Hydrogen sulfide <=> L-Homocysteine + Acetate (R01287, EC 2.5.1.49). Catalysed by O-acetylhomoserine (thiol)-lyase: BC359_16415.
* 2-Oxosuccinamate <=> Oxaloacetate. 2-Oxosuccinamate + H2O <=> Oxaloacetate + Ammonia (R00348, EC 3.5.1.3). Catalysed by omega-amidase: BC359_14815.
* Acyl-[acyl-carrier protein] <=> trans-2,3-Dehydroacyl-[acyl-carrier protein]. Acyl-[acyl-carrier protein] + NADP+ <=> trans-2,3-Dehydroacyl-[acyl-carrier protein] + NADPH + H+ (R01404, EC 1.3.1.10, 1.3.1.104). Catalysed by enoyl-[acyl-carrier protein] reductase I: BC359_16690; enoyl-[acyl-carrier protein] reductase III: BC359_18390.
* 5-Methylcytosine <=> Thymine. 5-Methylcytosine + H2O <=> Thymine + Ammonia (R01411, EC 3.5.4.1). Catalysed by cytosine/creatinine deaminase: BC359_15915.
* Cob(I)alamin <=> Cobamide coenzyme. ATP + Cob(I)alamin <=> Triphosphate + Cobamide coenzyme (R01492, EC 2.5.1.17). Catalysed by cob(I)alamin adenosyltransferase: BC359_13200.
* Deoxycytidine <=> dCMP. dCMP + H2O <=> Deoxycytidine + Orthophosphate (R01664, EC 3.1.3.5). Catalysed by 5'-nucleotidase: BC359_15035; 2',3'-cyclic-nucleotide 2'-phosphodiesterase / 3'-nucleotidase / 5'-nucleotidase: BC359_12035.
* Deoxycytidine <=> dCMP. ATP + Deoxycytidine <=> ADP + dCMP (R01666, EC 2.7.1.74). Catalysed by deoxyadenosine/deoxycytidine kinase: BC359_00895.
* Butanoylphosphate <=> Butanoic acid. ATP + Butanoic acid <=> ADP + Butanoylphosphate (R01688, EC 2.7.2.7). Catalysed by butyrate kinase: BC359_05540.
* Butanoic acid <=> Butanoyl-CoA. Butanoyl-CoA + Acetate <=> Butanoic acid + Acetyl-CoA (R01179, EC 2.8.3.8). Catalysed by acetate CoA/acetoacetate CoA-transferase beta subunit: BC359_07865.
* (R)-S-Lactoylglutathione <=> (R)-Lactate. (R)-S-Lactoylglutathione + H2O <=> Glutathione + (R)-Lactate (R01736, EC 3.1.2.6). Catalysed by hydroxyacylglutathione hydrolase: BC359_05240, BC359_10275.
* O-Acetyl-L-homoserine <=> L-Homoserine. Acetyl-CoA + L-Homoserine <=> CoA + O-Acetyl-L-homoserine (R01776, EC 2.3.1.31). Catalysed by homoserine O-succinyltransferase/O-acetyltransferase: BC359_13310.
* O-Acetyl-L-homoserine <=> L-Homocysteine. O-Acetyl-L-homoserine + Thiosulfate + Thioredoxin + H+ <=> L-Homocysteine + Sulfite + Thioredoxin disulfide + Acetate (R02026). Catalysed by cystathionine gamma-synthase: BC359_13975; O-acetylhomoserine (thiol)-lyase: BC359_16415.
* Imidazole-4-acetaldehyde <=> Imidazole-4-acetate. Imidazole-4-acetaldehyde + NAD+ + H2O <=> Imidazole-4-acetate + NADH + H+ (R04065, EC 1.2.1.3). Catalysed by aldehyde dehydrogenase (NAD+): BC359_12665, BC359_13045.
* D-Mannitol 1-phosphate <=> D-Fructose 6-phosphate. D-Mannitol 1-phosphate + NAD+ <=> D-Fructose 6-phosphate + NADH + H+ (R00758, EC 1.1.1.17). Catalysed by mannitol-1-phosphate 5-dehydrogenase: BC359_20040.
* (S)-Lactaldehyde <=> (S)-Lactate. (S)-Lactaldehyde + NAD+ + H2O <=> (S)-Lactate + NADH + H+ (R01446, EC 1.2.1.22). Catalysed by lactaldehyde dehydrogenase / glycolaldehyde dehydrogenase: BC359_12855.
* (S)-Lactaldehyde <=> Methylglyoxal. (S)-Lactaldehyde + NADP+ <=> Methylglyoxal + NADPH + H+ (R02260, EC 1.1.1.283). Catalysed by methylglyoxal/glyoxal reductase: BC359_10705, BC359_16140.
* Nicotinamide-beta-riboside <=> Nicotinamide. Nicotinamide-beta-riboside + Orthophosphate <=> Nicotinamide + alpha-D-Ribose 1-phosphate (R02294, EC 2.4.2.1). Catalysed by purine-nucleoside phosphorylase: BC359_05765; purine-nucleoside phosphorylase: BC359_07940.
* Nicotinamide-beta-riboside <=> Nicotinamide D-ribonucleotide. Nicotinamide D-ribonucleotide + H2O <=> Nicotinamide-beta-riboside + Orthophosphate (R02323, EC 3.1.3.5). Catalysed by 5'-nucleotidase: BC359_15035; 2',3'-cyclic-nucleotide 2'-phosphodiesterase / 3'-nucleotidase / 5'-nucleotidase: BC359_12035.
* Nicotinamide D-ribonucleotide <=> NAD+. ATP + Nicotinamide D-ribonucleotide <=> Diphosphate + NAD+ (R00137, EC 2.7.7.18). Catalysed by nicotinate-nucleotide adenylyltransferase: BC359_04790, BC359_12335.
* Deoxycytidine <=> Deoxyuridine. Deoxycytidine + H2O <=> Deoxyuridine + Ammonia (R02485, EC 3.5.4.5). Catalysed by cytidine deaminase: BC359_10105.
* Deoxyuridine <=> dUMP. ATP + Deoxyuridine <=> ADP + dUMP (R02099, EC 2.7.1.21). Catalysed by thymidine kinase: BC359_01860.
* Deoxyuridine <=> dUMP. dUMP + H2O <=> Deoxyuridine + Orthophosphate (R02102, EC 3.1.3.5). Catalysed by 5'-nucleotidase: BC359_15035; 2',3'-cyclic-nucleotide 2'-phosphodiesterase / 3'-nucleotidase / 5'-nucleotidase: BC359_12035.
* Deoxyuridine <=> Uracil. Deoxyuridine + Orthophosphate <=> Uracil + 2-Deoxy-D-ribose 1-phosphate (R02484, EC 2.4.2.1). Catalysed by purine-nucleoside phosphorylase: BC359_05765; purine-nucleoside phosphorylase: BC359_07940.
* (R)-S-Lactoylglutathione <=> Methylglyoxal. (R)-S-Lactoylglutathione <=> Glutathione + Methylglyoxal (R02530, EC 4.4.1.5). Catalysed by lactoylglutathione lyase: BC359_03065.
* Mannitol <=> D-Mannitol 1-phosphate. Protein N(pi)-phospho-L-histidine + Mannitol <=> Protein histidine + D-Mannitol 1-phosphate (R02704, EC 2.7.1.197). Catalysed by mannitol PTS system EIICBA or EIICB component: BC359_20050.
* beta-D-Fructose 6-phosphate <=> alpha-D-Glucose 6-phosphate. alpha-D-Glucose 6-phosphate <=> beta-D-Fructose 6-phosphate (R02740, EC 5.3.1.9). Catalysed by glucose-6-phosphate isomerase: BC359_03050.
* 2-Deoxy-D-ribose 1-phosphate <=> 2-Deoxy-D-ribose 5-phosphate (R02749, EC 5.4.2.7). Catalysed by phosphopentomutase: BC359_05760.
* 2-Deoxy-D-ribose 5-phosphate <=> D-Glyceraldehyde 3-phosphate. 2-Deoxy-D-ribose 5-phosphate <=> D-Glyceraldehyde 3-phosphate + Acetaldehyde (R01066, EC 4.1.2.4). Catalysed by deoxyribose-phosphate aldolase: BC359_07465, BC359_10100.
* 2-Deoxy-D-ribose 5-phosphate <=> Deoxyribose. 2-Deoxy-D-ribose 5-phosphate + ADP <=> Deoxyribose + ATP (R02750, EC 2.7.1.15). Catalysed by ribokinase: BC359_16130.
* 3-Oxoacyl-[acyl-carrier protein] <=> (3R)-3-Hydroxyacyl-[acyl-carrier protein]. (3R)-3-Hydroxyacyl-[acyl-carrier protein] + NADP+ <=> 3-Oxoacyl-[acyl-carrier protein] + NADPH + H+ (R02767, EC 1.1.1.100). Catalysed by 3-oxoacyl-[acyl-carrier protein] reductase: BC359_06635, fabG, BC359_13105.
* (3R)-3-Hydroxyacyl-[acyl-carrier protein] <=> trans-2,3-Dehydroacyl-[acyl-carrier protein]. (3R)-3-Hydroxyacyl-[acyl-carrier protein] <=> trans-2,3-Dehydroacyl-[acyl-carrier protein] + H2O (R10208, EC 4.2.1.59). Catalysed by 3-hydroxyacyl-[acyl-carrier-protein] dehydratase: BC359_08945.
* UDP-N-acetylmuramoyl-L-alanine <=> UDP-N-acetylmuramoyl-L-alanyl-D-glutamate. ATP + UDP-N-acetylmuramoyl-L-alanine + D-Glutamate <=> ADP + Orthophosphate + UDP-N-acetylmuramoyl-L-alanyl-D-glutamate (R02783, EC 6.3.2.9). Catalysed by UDP-N-acetylmuramoylalanine--D-glutamate ligase: murD (BC359_06345).
* UDP-N-acetylmuramoyl-L-alanyl-gamma-D-glutamyl-L-lysine <=> UDPMurNAc(oyl-L-Ala-D-gamma-Glu-L-Lys-D-Ala-D-Ala). ATP + UDP-N-acetylmuramoyl-L-alanyl-gamma-D-glutamyl-L-lysine + D-Alanyl-D-alanine <=> ADP + Orthophosphate + UDPMurNAc(oyl-L-Ala-D-gamma-Glu-L-Lys-D-Ala-D-Ala) (R04573, EC 6.3.2.10). Catalysed by UDP-N-acetylmuramoyl-tripeptide--D-alanyl-D-alanine ligase: BC359_19990.
* UDPMurNAc(oyl-L-Ala-D-gamma-Glu-L-Lys-D-Ala-D-Ala) <=> MurAc(oyl-L-Ala-D-gamma-Glu-L-Lys-D-Ala-D-Ala)-diphospho-undecaprenol. UDPMurNAc(oyl-L-Ala-D-gamma-Glu-L-Lys-D-Ala-D-Ala) + di-trans,poly-cis-Undecaprenyl phosphate <=> UMP + MurAc(oyl-L-Ala-D-gamma-Glu-L-Lys-D-Ala-D-Ala)-diphospho-undecaprenol (R05629, EC 2.7.8.13). Catalysed by phospho-N-acetylmuramoyl-pentapeptide-transferase: BC359_06340.
* XTP <=> Xanthosine 5'-phosphate. XTP + H2O <=> Xanthosine 5'-phosphate + Diphosphate (R02720, EC 3.6.1.66). Catalysed by XTP/dITP diphosphohydrolase: BC359_04185.
* Pantetheine <=> Pantetheine 4'-phosphate. ATP + Pantetheine <=> ADP + Pantetheine 4'-phosphate (R02971, EC 2.7.1.33). Catalysed by type III pantothenate kinase: BC359_00535.
* 3-Mercaptolactate <=> Mercaptopyruvate. 3-Mercaptolactate + NAD+ <=> Mercaptopyruvate + NADH + H+ (R03104, EC 1.1.1.27). Catalysed by L-lactate dehydrogenase: BC359_05505, BC359_09045.
* UDP-N-acetylmuramoyl-L-alanine <=> UDP-N-acetylmuramate. ATP + UDP-N-acetylmuramate + L-Alanine <=> ADP + Orthophosphate + UDP-N-acetylmuramoyl-L-alanine (R03193, EC 6.3.2.8). Catalysed by UDP-N-acetylmuramate--alanine ligase: BC359_03610.
* O-Acetyl-L-homoserine <=> L-Cystathionine. O-Acetyl-L-homoserine + L-Cysteine <=> L-Cystathionine + Acetate (R03217, EC 2.5.1.48). Catalysed by cystathionine gamma-synthase: BC359_13975.
* 4-Trimethylammoniobutanal <=> 4-Trimethylammoniobutanoate. 4-Trimethylammoniobutanal + NAD+ + H2O <=> 4-Trimethylammoniobutanoate + NADH + H+ (R03283, EC 1.2.1.3). Catalysed by aldehyde dehydrogenase (NAD+): BC359_12665, BC359_13045.
* 2',3'-Cyclic AMP <=> 3'-AMP. 2',3'-Cyclic AMP + H2O <=> 3'-AMP (R03537, EC 3.1.4.16). Catalysed by 2',3'-cyclic-nucleotide 2'-phosphodiesterase / 3'-nucleotidase / 5'-nucleotidase: BC359_12035; 2',3'-cyclic-nucleotide 2'-phosphodiesterase: BC359_07195.
* 3'-AMP <=> Adenosine. 3'-AMP + H2O <=> Adenosine + Orthophosphate (R01562, EC 3.1.3.6). Catalysed by 2',3'-cyclic-nucleotide 2'-phosphodiesterase / 3'-nucleotidase / 5'-nucleotidase: BC359_12035.
* 2',3'-Cyclic UMP <=> 3'-UMP. 2',3'-Cyclic UMP + H2O <=> 3'-UMP (R03538, EC 3.1.4.16). Catalysed by 2',3'-cyclic-nucleotide 2'-phosphodiesterase / 3'-nucleotidase / 5'-nucleotidase: BC359_12035; 2',3'-cyclic-nucleotide 2'-phosphodiesterase: BC359_07195.
* 3'-UMP <=> Uridine. 3'-UMP + H2O <=> Uridine + Orthophosphate (R01877, EC 3.1.3.6). Catalysed by 2',3'-cyclic-nucleotide 2'-phosphodiesterase / 3'-nucleotidase / 5'-nucleotidase: BC359_12035.
* Carbamate <=> Carbamoyl phosphate. ATP + Carbamate <=> ADP + Carbamoyl phosphate (R01395, EC 6.3.5.5). Catalysed by carbamoyl-phosphate synthase large subunit: BC359_06470, BC359_16935; carbamoyl-phosphate synthase small subunit: BC359_06465, BC359_16940.
* D-Allose 6-phosphate <=> D-Allulose 6-phosphate (R09030, EC 5.3.1.6). Catalysed by ribose 5-phosphate isomerase B: BC359_01905.
* L-Selenocysteine <=> L-Alanine + Hydrogen selenide. L-Selenocysteine + Reduced acceptor <=> Hydrogen selenide + L-Alanine + Acceptor (R03599, EC 4.4.1.16). Catalysed by cysteine desulfurase / selenocysteine lyase: BC359_02670.
* Phylloquinone <=> Phylloquinol. Phylloquinone + NADH + H+ <=> Phylloquinol + NAD+ (R03816, EC 1.6.5.2). Catalysed by NAD(P)H dehydrogenase (quinone): BC359_13550; NAD(P)H dehydrogenase (quinone): BC359_15350.
* Glutaminyl-tRNA <=> L-Glutamyl-tRNA(Gln). Glutaminyl-tRNA + L-Glutamate + Orthophosphate + ADP <=> L-Glutamyl-tRNA(Gln) + L-Glutamine + ATP + H2O (R03905, EC 6.3.5.7). Catalysed by aspartyl-tRNA(Asn)/glutamyl-tRNA(Gln) amidotransferase subunit A: gatA (BC359_19530); aspartyl-tRNA(Asn)/glutamyl-tRNA(Gln) amidotransferase subunit B: BC359_19525; aspartyl-tRNA(Asn)/glutamyl-tRNA(Gln) amidotransferase subunit C: BC359_19535.
* L-Glutamyl-tRNA(Gln) <=> L-Glutamate. ATP + L-Glutamate + tRNA(Gln) <=> AMP + Diphosphate + L-Glutamyl-tRNA(Gln) (R03651, EC 6.1.1.24). Catalysed by nondiscriminating glutamyl-tRNA synthetase: BC359_00420.
* 2',3'-Cyclic CMP <=> 3'-CMP. 2',3'-Cyclic CMP + H2O <=> 3'-CMP (R03929, EC 3.1.4.16). Catalysed by 2',3'-cyclic-nucleotide 2'-phosphodiesterase / 3'-nucleotidase / 5'-nucleotidase: BC359_12035; 2',3'-cyclic-nucleotide 2'-phosphodiesterase: BC359_07195.
* 3'-CMP <=> Cytidine. 3'-CMP + H2O <=> Cytidine + Orthophosphate (R02370, EC 3.1.3.6). Catalysed by 2',3'-cyclic-nucleotide 2'-phosphodiesterase / 3'-nucleotidase / 5'-nucleotidase: BC359_12035.
* 5-Hydroxyindoleacetaldehyde <=> 5-Hydroxyindoleacetate. 5-Hydroxyindoleacetaldehyde + NAD+ + H2O <=> 5-Hydroxyindoleacetate + H+ + NADH (R04903, EC 1.2.1.3). Catalysed by aldehyde dehydrogenase (NAD+): BC359_12665, BC359_13045.
* L-Selenocysteine <=> L-Selenocystathionine. O-Phosphorylhomoserine + L-Selenocysteine <=> L-Selenocystathionine + Orthophosphate (R04944, EC 2.5.1.48). Catalysed by cystathionine gamma-synthase: BC359_13975.
* L-Selenocystathionine <=> Selenohomocysteine. L-Selenocystathionine + H2O <=> Selenohomocysteine + Ammonia + Pyruvate (R04941, EC 4.4.1.13). Catalysed by cysteine-S-conjugate beta-lyase: BC359_13970; cysteine-S-conjugate beta-lyase: BC359_02975.
* Selenohomocysteine <=> L-Selenomethionine. Selenohomocysteine + 5-Methyltetrahydropteroyltri-L-glutamate <=> L-Selenomethionine + Tetrahydropteroyltri-L-glutamate (R09365, EC 2.1.1.13, 2.1.1.14). Catalysed by 5-methyltetrahydrofolate--homocysteine methyltransferase: BC359_14595; 5-methyltetrahydropteroyltriglutamate--homocysteine methyltransferase: BC359_09845; methionine synthase / methylenetetrahydrofolate reductase (NADH): BC359_14590.
* L-Selenomethionine <=> Methaneselenol. L-Selenomethionine + H2O <=> Methaneselenol + Ammonia + 2-Oxobutanoate (R04770, EC 4.4.1.11). Catalysed by methionine-gamma-lyase: BC359_08645.
* L-Selenomethionine <=> Selenomethionyl-tRNA(Met). ATP + L-Selenomethionine + tRNA(Met) <=> AMP + Diphosphate + Selenomethionyl-tRNA(Met) (R04773, EC 6.1.1.10). Catalysed by methionyl-tRNA synthetase: BC359_00700.
* L-Selenocysteine <=> L-Selenocystathionine. O-Succinyl-L-homoserine + L-Selenocysteine <=> L-Selenocystathionine + Succinate (R04946, EC 2.5.1.48). Catalysed by cystathionine gamma-synthase: BC359_13975.
* 2',3'-Cyclic GMP <=> Guanosine 3'-phosphate. 2',3'-Cyclic GMP + H2O <=> Guanosine 3'-phosphate (R05135, EC 3.1.4.16). Catalysed by 2',3'-cyclic-nucleotide 2'-phosphodiesterase / 3'-nucleotidase / 5'-nucleotidase: BC359_12035; 2',3'-cyclic-nucleotide 2'-phosphodiesterase: BC359_07195.
* Guanosine 3'-phosphate <=> Guanosine. Guanosine 3'-phosphate + H2O <=> Guanosine + Orthophosphate (R02148, EC 3.1.3.6). Catalysed by 2',3'-cyclic-nucleotide 2'-phosphodiesterase / 3'-nucleotidase / 5'-nucleotidase: BC359_12035.
* trans-3-Chloroacrylic acid <=> trans-3-Chloroallyl aldehyde. trans-3-Chloroallyl aldehyde + H2O <=> trans-3-Chloroacrylic acid + 2 H+ (R05237, EC 1.2.1.3). Catalysed by aldehyde dehydrogenase (NAD+): BC359_12665, BC359_13045.
* trans-3-Chloroallyl aldehyde <=> trans-3-Chloro-2-propene-1-ol. trans-3-Chloro-2-propene-1-ol + NAD+ <=> trans-3-Chloroallyl aldehyde + NADH + H+ (R05233, EC 1.1.1.1). Catalysed by S-(hydroxymethyl)glutathione dehydrogenase / alcohol dehydrogenase: BC359_15065, BC359_15365.
* cis-3-Chloroacrylic acid <=> cis-3-Chloroallyl aldehyde. cis-3-Chloroallyl aldehyde + H2O <=> cis-3-Chloroacrylic acid + 2 H+ (R05238, EC 1.2.1.3). Catalysed by aldehyde dehydrogenase (NAD+): BC359_12665, BC359_13045.
* cis-3-Chloroallyl aldehyde <=> cis-3-Chloro-2-propene-1-ol. cis-3-Chloro-2-propene-1-ol + NAD+ <=> cis-3-Chloroallyl aldehyde + NADH + H+ (R05234, EC 1.1.1.1). Catalysed by S-(hydroxymethyl)glutathione dehydrogenase / alcohol dehydrogenase: BC359_15065, BC359_15365.
* Chloroacetic acid <=> Chloroacetaldehyde. Chloroacetaldehyde + NAD+ + H2O <=> Chloroacetic acid + NADH + H+ (R05286, EC 1.2.1.3). Catalysed by aldehyde dehydrogenase (NAD+): BC359_12665, BC359_13045.
* Chloroacetic acid <=> Glycolate. Chloroacetic acid + H2O <=> Glycolate + Hydrochloric acid (R05287, EC 3.8.1.2). Catalysed by 2-haloacid dehalogenase: BC359_15805.
* 4-Chlorocatechol <=> 5-Chloro-2-hydroxymuconic semialdehyde. 4-Chlorocatechol + Oxygen <=> 5-Chloro-2-hydroxymuconic semialdehyde (R05406, EC 1.13.11.2). Catalysed by catechol 2,3-dioxygenase: BC359_08145.
* (R)-Lipoate <=> Lipoyl-AMP. ATP + (R)-Lipoate <=> Diphosphate + Lipoyl-AMP (R07770, EC 6.3.1.20). Catalysed by lipoate---protein ligase: BC359_17220.
* 1D-chiro-Inositol <=> 1-Keto-D-chiro-inositol. 1D-chiro-Inositol + NAD+ <=> 1-Keto-D-chiro-inositol + NADH + H+ (R09951, EC 1.1.1.369). Catalysed by myo-inositol 2-dehydrogenase / D-chiro-inositol 1-dehydrogenase: BC359_15700, BC359_15710.
* scyllo-Inositol <=> 2,4,6/3,5-Pentahydroxycyclohexanone. scyllo-Inositol + NADP+ <=> 2,4,6/3,5-Pentahydroxycyclohexanone + NADPH + H+ (R09954, EC 1.1.1.-). Catalysed by scyllo-inositol 2-dehydrogenase (NADP+): BC359_15890.
* Maltose 6'-phosphate <=> Maltose. Maltose 6'-phosphate + H2O <=> Maltose + Orthophosphate (R10486, EC 3.1.3.90). Catalysed by maltose 6'-phosphate phosphatase: BC359_01615.
* (S)-2-Aminobutanoate <=> 2-Oxobutanoate. (S)-2-Aminobutanoate + 2-Oxoglutarate <=> 2-Oxobutanoate + L-Glutamate (R10991, EC 2.6.1.42). Catalysed by branched-chain amino acid aminotransferase: BC359_11575.
* (R)-Lipoate <=> Enzyme N6-(lipoyl)lysine. ATP + (R)-Lipoate + [Lipoyl-carrier protein]-L-lysine <=> Protein N6-(lipoyl)lysine + AMP + Diphosphate (R11143, EC 6.3.1.20). Catalysed by lipoate---protein ligase: BC359_17220.
* Acyl-[acyl-carrier protein] <=> Acyl phosphate. Acyl-[acyl-carrier protein] + Orthophosphate <=> Acyl phosphate + Acyl-carrier protein (R12240, EC 2.3.1.274). Catalysed by phosphate acyltransferase: BC359_06625.
* (R)-Lipoate <=> Lipoylprotein. ATP + (R)-Lipoate + Glycine cleavage system H <=> Lipoylprotein + AMP + Diphosphate (R12433, EC 6.3.1.20). Catalysed by lipoate---protein ligase: BC359_17220.
* Dihydrolipoate <=> Dihydrolipoyl-AMP. ATP + Dihydrolipoate <=> Dihydrolipoyl-AMP + Diphosphate (R12434). Catalysed by lipoate---protein ligase: BC359_17220.
* Acyl-[acyl-carrier protein] + Malonyl-[acyl-carrier protein] <=> 3-Oxoacyl-[acyl-carrier protein] + CO2 + Acyl-carrier protein (R02768, EC 2.3.1.179). Catalysed by 3-oxoacyl-[acyl-carrier-protein] synthase II: BC359_16835.

## Other genes on the map
* BC359_01945: F0F1 ATP synthase subunit A [K02108]
* BC359_01955: ATP synthase F0 subunit B [K02109]
* BC359_01950: F0F1 ATP synthase subunit C [K02110]
* BC359_01965: F0F1 ATP synthase subunit alpha [K02111; EC 7.1.2.2, 7.2.2.1]
* BC359_01975: F0F1 ATP synthase subunit beta [K02112; EC 7.1.2.2, 7.2.2.1]
* BC359_01960: F0F1 ATP synthase subunit delta [K02113]
* BC359_01980: F0F1 ATP synthase subunit epsilon [K02114]
* BC359_01970: F0F1 ATP synthase subunit gamma [K02115]
* BC359_14165: cytochrome c oxidase subunit I [K02274; EC 7.1.1.9]
* BC359_14170: cytochrome c oxidase subunit II [K02275; EC 7.1.1.9]
* BC359_14160: cytochrome B oxidoreductase [K02276; EC 7.1.1.9]
* BC359_14155: cytochrome c oxidase subunit IVB [K02277; EC 7.1.1.9]
* BC359_15120: glucosamine-6-phosphate deaminase [K02564; EC 3.5.99.6]
* BC359_02795: NADH dehydrogenase [K03885; EC 1.6.5.9]
* BC359_02915: NADH dehydrogenase [K03885; EC 1.6.5.9]
* BC359_11885: pyridine nucleotide-disulfide oxidoreductase [K03885; EC 1.6.5.9]
* BC359_06175: menaquinol-cytochrome C reductase [K03886; EC 7.1.1.8]
* BC359_06180: cytochrome b6 [K03887; EC 7.1.1.8]
* BC359_06185: cytochrome C oxidase Cbb3 [K03888; EC 7.1.1.8]
* BC359_00920: D-alanyl-D-alanine carboxypeptidase [K07258; EC 3.4.16.4]
* BC359_05775: D-alanyl-D-alanine carboxypeptidase [K07258; EC 3.4.16.4]
* BC359_05865: D-alanyl-D-alanine carboxypeptidase [K07258; EC 3.4.16.4]
* BC359_09710: penicillin-binding protein [K12555; EC 2.4.99.28, 3.4.16.4]
* BC359_17280: penicillin-binding protein [K12555; EC 2.4.99.28, 3.4.16.4]
* BC359_01745: monofunctional biosynthetic peptidoglycan transglycosylase [K21464; EC 2.4.99.28, 3.4.16.4]
* BC359_05140: penicillin-binding protein [K21465]
* BC359_17255: penicillin-binding protein [K21465]

This pathway is Metabolic pathways - Priestia flexa.
KEGG pathway bfx01100

## Modules complete in this genome
* Valine/isoleucine biosynthesis, pyruvate => valine / 2-oxobutanoate => isoleucine (M00019)
* Serine biosynthesis, glycerate-3P => serine (M00020)
* Cysteine biosynthesis, serine => cysteine (M00021)
* Riboflavin biosynthesis, plants and bacteria, GTP => riboflavin/FMN/FAD (M00125)
* Tetrahydrofolate biosynthesis, GTP => THF (M00126)
* Histidine biosynthesis, PRPP => histidine (M00026)
* Ornithine biosynthesis, glutamate => ornithine (M00028)
* Pyrimidine degradation, uracil => beta-alanine, thymine => 3-aminoisobutanoate (M00046)
* De novo purine biosynthesis, PRPP + glutamine => IMP (M00048)
* Adenine ribonucleotide biosynthesis, IMP => ADP,ATP (M00049)
* Guanine ribonucleotide biosynthesis, IMP => GDP,GTP (M00050)
* Pyrimidine ribonucleotide biosynthesis, UMP => UDP/UTP,CDP/CTP (M00052)
* Deoxyribonucleotide biosynthesis, ADP/GDP/CDP/UDP => dATP/dGTP/dCTP/dUTP (M00053)
* beta-Oxidation, acyl-CoA synthesis (M00086)
* Polyamine biosynthesis, arginine => agmatine => putrescine => spermidine (M00133)
* C1-unit interconversion, prokaryotes (M00140)
* Formaldehyde assimilation, ribulose monophosphate pathway (M00345)
* Citrate cycle, first carbon oxidation, oxaloacetate => 2-oxoglutarate (M00010)
* Glyoxylate cycle (M00012)
* Glycolysis, core module involving three-carbon compounds (M00002)
* Gluconeogenesis, oxaloacetate => fructose-6P (M00003)
* Pentose phosphate pathway (Pentose phosphate cycle) (M00004)
* PRPP biosynthesis, ribose-5P => PRPP (M00005)
* Pentose phosphate pathway, oxidative phase, glucose-6P => ribulose-5P (M00006)
* Glycolysis (Embden-Meyerhof pathway), glucose => pyruvate (M00001)
* Menaquinone biosynthesis, chorismate (+ polyprenyl-PP) => menaquinol (M00116)
* Pentose phosphate pathway, non-oxidative phase, fructose-6P => ribose-5P (M00007)
* Proline biosynthesis, glutamate => proline (M00015)
* Methionine biosynthesis, aspartate => homoserine => methionine (M00017)
* Threonine biosynthesis, aspartate => homoserine => threonine (M00018)
* Coenzyme A biosynthesis, pantothenate => CoA (M00120)
* Cobalamin biosynthesis, cobyrinate a,c-diamide => cobalamin (M00122)
* Biotin biosynthesis, pimeloyl-ACP/CoA => biotin (M00123)
* Assimilatory sulfate reduction, sulfate => H2S (M00176)
* Cytochrome bc1 complex respiratory unit (M00151)
* Cytochrome c oxidase, prokaryotes (M00155)
* UDP-Glc biosynthesis, Glc => UDP-Glc (M00549)
* Glycine cleavage system (M00621)
* Galactose degradation, Leloir pathway, galactose => alpha-D-glucose-1P (M00632)
* Cytochrome aa3-600 menaquinol oxidase (M00416)
* UDP-Gal biosynthesis, Gal => UDP-Gal (M00554)
* Isoleucine biosynthesis, threonine => 2-oxobutanoate => isoleucine (M00570)
* F-type ATPase, prokaryotes and chloroplasts (M00157)
* Biotin biosynthesis, BioW pathway, pimelate => pimeloyl-CoA => biotin (M00577)
* Phosphate acetyltransferase-acetate kinase pathway, acetyl-CoA => acetate (M00579)
* Pentose phosphate pathway, archaea, fructose-6P => ribose-5P (M00580)
* Leucine biosynthesis, 2-oxoisovalerate => 2-oxoisocaproate (M00432)
* Fatty acid biosynthesis, initiation (M00082)
* Fatty acid biosynthesis, elongation (M00083)
* CAM (Crassulacean acid metabolism), dark (M00168)
* Pyruvate oxidation, pyruvate => acetyl-CoA (M00307)
* Cysteine biosynthesis, methionine => cysteine (M00609)
* Arginine biosynthesis, ornithine => arginine (M00844)
* Siroheme biosynthesis, glutamyl-tRNA => siroheme (M00846)
* Glycogen biosynthesis, glucose-1P => glycogen/starch (M00854)
* Lipoic acid biosynthesis, animals and bacteria, octanoyl-ACP => dihydrolipoyl-H => dihydrolipoyl-E2 (M00883)
* Proline degradation, proline => glutamate (M00970)
* Proline metabolism (M00972)
* Heme biosynthesis, bacteria, glutamyl-tRNA => coproporphyrin III => heme (M00926)
* UDP-GlcNAc biosynthesis, prokaryotes, Fru-6P => UDP-GlcNAc (M00909)
* Pyridoxal phosphate biosynthesis, R5P + glyceraldehyde-3P + glutamine => pyridoxal-P (M00916)
* Thiamine salvage pathway, HMP/HET => TMP (M00899)
* UDP-MurNAc biosynthesis, Fru-6P => UDP-MurNAc (M00995)
* PreQ1 biosynthesis, GTP => 7-Aminomethyl-7-deazaguanine (M00988)
* UDP-ManNAcA biosynthesis, UDP-GlcNAc => UDP-ManNAcA (M01014)
* GDP-Man biosynthesis, Fru-6P => GDP-Man (M01000)
